Cardiolipin Biosynthesis CL(13:0/13:0/i-15:0/18:0) (SMP0225377)

Organism: Homo sapiens
Category: Metabolite Pathway / Metabolic

Summary
Cardiolipin (CL) is an important component of the inner mitochondrial membrane where it constitutes about 20% of the total lipid composition. It is essential for the optimal function of numerous enzymes that are involved in mitochondrial energy metabolism (Wikipedia). Cardiolipin biosynthesis occurs mainly in the mitochondria, but there also exists an alternative synthesis route for CDP-diacylglycerol that takes place in the endoplasmic reticulum. This second route may supplement this pathway. All membrane-localized enzymes are coloured dark green in the image. First, dihydroxyacetone phosphate (or glycerone phosphate) from glycolysis is used by the cytosolic enzyme glycerol-3-phosphate dehydrogenase [NAD(+)] to synthesize sn-glycerol 3-phosphate. Second, the mitochondrial outer membrane enzyme glycerol-3-phosphate acyltransferase esterifies an acyl-group to the sn-1 position of sn-glycerol 3-phosphate to form 1-acyl-sn-glycerol 3-phosphate (lysophosphatidic acid or LPA). Third, the enzyme 1-acyl-sn-glycerol-3-phosphate acyltransferase converts LPA into phosphatidic acid (PA or 1,2-diacyl-sn-glycerol 3-phosphate) by esterifying an acyl-group to the sn-2 position of the glycerol backbone. PA is then transferred to the inner mitochondrial membrane to continue cardiolipin synthesis. Fourth, magnesium-dependent phosphatidate cytidylyltransferase catalyzes the conversion of PA into CDP-diacylglycerol. Fifth, CDP-diacylglycerol--glycerol-3-phosphate 3-phosphatidyltransferase synthesizes phosphatidylglycerophosphate (PGP). Sixth, phosphatidylglycerophosphatase and protein-tyrosine phosphatase dephosphorylates PGP to form phosphatidylglycerol (PG). Last, cardiolipin synthase catalyzes the synthesis of cardiolipin by transferring a phosphatidyl group from a second CDP-diacylglycerol to PG. It requires a divalent metal cation cofactor.

Reactions among these elements
1. Dihydroxyacetone phosphate + NADH => Glycerol 3-phosphate + NAD; enzyme: Glycerol-3-phosphate dehydrogenase [NAD(+)], cytoplasmic (GPD1)

Proteins
Glycerol-3-phosphate dehydrogenase [NAD(+)], cytoplasmic (GPD1, P21695); 1-Acyl-sn-glycerol-3-phosphate acyltransferase epsilon (AGPAT5, Q9NUQ2); Phosphatidate cytidylyltransferase 2 (CDS2, O95674); CDP-diacylglycerol--glycerol-3-phosphate 3-phosphatidyltransferase, mitochondrial (PGS1, Q32NB8); Phosphatidylglycerophosphatase and protein-tyrosine phosphatase 1 (PTPMT1, Q8WUK0); Cardiolipin synthase (CRLS1, Q9UJA2); Glycerol-3-phosphate acyltransferase

Genes in the diagram
GPAM

Metabolites
Coenzyme A; Cytidine monophosphate; Cytidine triphosphate; Dihydroxyacetone phosphate; Glycerol 3-phosphate; Hydrogen Ion; NAD; NADH; PG(16:0/16:0); Phosphate; Pyrophosphate; Tridecanoyl-CoA; Water

References
PMID 16678169, PMID 21173190, PMID 22409430, PMID 18238778, PMID 16460752, PMID 24549054, PMID 7772607, PMID 14702039, PMID 17974005